One subsystem of SwH2_transposed_filled_constrained (YahyaFarooqi/AntiGEM), a genome-scale metabolic model of Bacillus subtilis subsp. subtilis str. 168: 7 reactions and 12 genes.
The model file names no subsystems; reactions are grouped by the subsystem or pathway that their identifiers have in BiGG, VMH, KEGG or MetaCyc, so a group may be only a fragment of its pathway.

reaction | equation | compartment | EC | gene rule | PMID
Aconitate hydratase | Citrate <-> Isocitrate | cytosol | 4.2.1.3 | citB | -
Isocitrate dehydrogenase (NADP) | Isocitrate + Nicotinamide adenine dinucleotide phosphate <-> 2-Oxoglutarate + CO2 + Nicotinamide adenine dinucleotide phosphate - reduced | cytosol | 1.1.1.42 | icd | -
2-Oxogluterate dehydrogenase | 2-Oxoglutarate + Coenzyme A + Nicotinamide adenine dinucleotide -> CO2 + Nicotinamide adenine dinucleotide - reduced + Succinyl-CoA | cytosol | 1.2.1.52, 2.3.1.61, 1.8.1.4, 1.2.4.2 | odhA and odhB and pdhD | -
Succinyl-CoA synthetase (ADP-forming) | ATP + Coenzyme A + Succinate <-> ADP + Phosphate + Succinyl-CoA | cytosol | 6.2.1.5 | sucC and sucD | -
Succinate dehydrogenase | Flavin adenine dinucleotide oxidized + Succinate <-> Flavin adenine dinucleotide reduced + Fumarate | cytosol | 1.3.5.1 | sdhC and sdhA and sdhB | -
Fumarase | Fumarate + H2O <-> L-Malate | cytosol | 4.2.1.2 | fumC | -
Malate dehydrogenase | L-Malate + Nicotinamide adenine dinucleotide <-> H+ + Nicotinamide adenine dinucleotide - reduced + Oxaloacetate | cytosol | 1.1.1.37, 1.1.1.299 | mdh | -

Subsystem: Citric Acid Cycle